A KEGG organism pathway
Organism: Thermoplasmatales archaeon BRNA1 (Prokaryotes > Archaea > Thermoplasmatota > unclassified Thermoplasmatales)
The steps and any description are KEGG's general ones. This genome's genes are matched to them by orthology.
Only part of this genome's gene assignments is listed here.

Reaction sequence 1 (genes listed for only part of it)
1) D-Fructose 6-phosphate <=> D-arabino-Hex-3-ulose 6-phosphate. D-arabino-Hex-3-ulose 6-phosphate <=> D-Fructose 6-phosphate (R05339, EC 5.3.1.27). Catalysed by 3-hexulose-6-phosphate synthase / 6-phospho-3-hexuloisomerase: TALC_01565.
2) D-arabino-Hex-3-ulose 6-phosphate <=> D-Ribulose 5-phosphate. D-Ribulose 5-phosphate + Formaldehyde <=> D-arabino-Hex-3-ulose 6-phosphate (R05338, EC 4.1.2.43). Catalysed by 3-hexulose-6-phosphate synthase / 6-phospho-3-hexuloisomerase: TALC_01565.
3) D-Ribulose 5-phosphate <=> D-Ribose 5-phosphate. Reaction R01056.

Reaction sequence 2 (genes listed for only part of it)
1) 3-Phospho-D-glycerate <=> 3-Phosphonooxypyruvate. 3-Phospho-D-glycerate + NAD+ <=> 3-Phosphonooxypyruvate + NADH + H+ (R01513, EC 1.1.1.95). Catalysed by D-3-phosphoglycerate dehydrogenase / 2-oxoglutarate reductase: TALC_00177.
2) 3-Phosphonooxypyruvate <=> O-Phospho-L-serine. Reaction R04173.
3) O-Phospho-L-serine => L-Serine. O-Phospho-L-serine + H2O <=> L-Serine + Orthophosphate (R00582, EC 3.1.3.3). Catalysed by phosphoserine phosphatase: TALC_01501.

Further reactions
Pyruvate => (S)-2-Acetolactate. (S)-2-Acetolactate + CO2 <=> 2 Pyruvate (R00226, EC 2.2.1.6). Catalysed by acetolactate synthase I/II/III large subunit: TALC_01409; acetolactate synthase I/III small subunit: TALC_00065.
2-Oxobutanoate => (S)-2-Aceto-2-hydroxybutanoate. Pyruvate + 2-Oxobutanoate <=> (S)-2-Aceto-2-hydroxybutanoate + CO2 (R08648, EC 2.2.1.6). Catalysed by acetolactate synthase I/II/III large subunit: TALC_01409; acetolactate synthase I/III small subunit: TALC_00065.
L-Aspartate => 4-Phospho-L-aspartate. ATP + L-Aspartate <=> ADP + 4-Phospho-L-aspartate (R00480, EC 2.7.2.4). Catalysed by aspartate kinase: TALC_01399.
N-Succinyl-2-L-amino-6-oxoheptanedioate => N-Succinyl-LL-2,6-diaminoheptanedioate. N-Succinyl-LL-2,6-diaminoheptanedioate + 2-Oxoglutarate <=> N-Succinyl-2-L-amino-6-oxoheptanedioate + L-Glutamate (R04475, EC 2.6.1.17). Catalysed by acetylornithine/N-succinyldiaminopimelate aminotransferase: TALC_00632.
L-Homoserine => O-Succinyl-L-homoserine. Succinyl-CoA + L-Homoserine <=> CoA + O-Succinyl-L-homoserine (R01777, EC 2.3.1.46). Catalysed by homoserine O-succinyltransferase/O-acetyltransferase: TALC_00650.
L-Homoserine => O-Phospho-L-homoserine. ATP + L-Homoserine <=> ADP + O-Phospho-L-homoserine (R01771, EC 2.7.1.39). Catalysed by homoserine kinase: TALC_00598.
N-Acetyl-L-glutamate 5-semialdehyde => N-Acetylornithine. N-Acetylornithine + 2-Oxoglutarate <=> N-Acetyl-L-glutamate 5-semialdehyde + L-Glutamate (R02283, EC 2.6.1.11). Catalysed by acetylornithine/N-succinyldiaminopimelate aminotransferase: TALC_00632.
2,3,4,5-Tetrahydrodipicolinate => LL-2,6-Diaminoheptanedioate. LL-2,6-Diaminoheptanedioate + 2-Oxoglutarate <=> 2,3,4,5-Tetrahydrodipicolinate + L-Glutamate + H2O (R07613, EC 2.6.1.83). Catalysed by LL-diaminopimelate aminotransferase: TALC_01402.
3-Phospho-D-glycerate <=> 2-Phospho-D-glycerate. 2-Phospho-D-glycerate <=> 3-Phospho-D-glycerate (R01518, EC 5.4.2.12). Catalysed by 2,3-bisphosphoglycerate-independent phosphoglycerate mutase: TALC_00533.
S-Adenosyl-L-homocysteine => S-Ribosyl-L-homocysteine. S-Adenosyl-L-homocysteine + H2O <=> S-Ribosyl-L-homocysteine + Adenine (R00194, EC 3.2.2.9). Catalysed by adenosylhomocysteine nucleosidase: TALC_00995.
Chorismate => Anthranilate. Chorismate + Ammonia <=> Anthranilate + Pyruvate + H2O (R00985, EC 4.1.3.27). Catalysed by anthranilate synthase component II: TALC_01435.
Chorismate => Anthranilate. Chorismate + L-Glutamine <=> Anthranilate + Pyruvate + L-Glutamate (R00986, EC 4.1.3.27). Catalysed by anthranilate synthase component II: TALC_01435.
Carbamoyl phosphate + L-Ornithine => L-Citrulline. Carbamoyl phosphate + L-Ornithine <=> Orthophosphate + L-Citrulline (R01398, EC 2.1.3.3). Catalysed by ornithine carbamoyltransferase: TALC_00466.
D-Fructose 1,6-bisphosphate <=> D-Glyceraldehyde 3-phosphate. D-Fructose 1,6-bisphosphate <=> Glycerone phosphate + D-Glyceraldehyde 3-phosphate (R01068, EC 4.1.2.13). Catalysed by fructose 1,6-bisphosphate aldolase/phosphatase: TALC_00681; fructose-bisphosphate aldolase / 2-amino-3,7-dideoxy-D-threo-hept-6-ulosonate synthase: TALC_00670.
Phenylpyruvate => L-Phenylalanine. L-Phenylalanine + 2-Oxoglutarate <=> Phenylpyruvate + L-Glutamate (R00694, EC 2.6.1.9). Catalysed by histidinol-phosphate aminotransferase: TALC_00550.
3-(4-Hydroxyphenyl)pyruvate => L-Tyrosine. L-Tyrosine + 2-Oxoglutarate <=> 3-(4-Hydroxyphenyl)pyruvate + L-Glutamate (R00734, EC 2.6.1.9). Catalysed by histidinol-phosphate aminotransferase: TALC_00550.
Isocitrate => 2-Oxoglutarate. Isocitrate + NAD+ <=> 2-Oxoglutarate + CO2 + NADH + H+ (R00709, EC 1.1.1.41). Catalysed by isocitrate dehydrogenase (NAD+): TALC_00573.
D-Ribose 5-phosphate => 5-Phospho-alpha-D-ribose 1-diphosphate. ATP + D-Ribose 5-phosphate <=> AMP + 5-Phospho-alpha-D-ribose 1-diphosphate (R01049, EC 2.7.6.1). Catalysed by ribose-phosphate pyrophosphokinase: TALC_00147.
3-(Imidazol-4-yl)-2-oxopropyl phosphate => L-Histidinol phosphate. L-Histidinol phosphate + 2-Oxoglutarate <=> 3-(Imidazol-4-yl)-2-oxopropyl phosphate + L-Glutamate (R03243, EC 2.6.1.9). Catalysed by histidinol-phosphate aminotransferase: TALC_00550.
3-Methyl-2-oxobutanoic acid => alpha-Isopropylmalate. alpha-Isopropylmalate + CoA <=> Acetyl-CoA + 3-Methyl-2-oxobutanoic acid + H2O (R01213, EC 2.3.3.13). Catalysed by 2-isopropylmalate synthase: TALC_00615.
L-Histidinol => L-Histidine. L-Histidinol + 2 NAD+ + H2O <=> L-Histidine + 2 NADH + 2 H+ (R01158, EC 1.1.1.23). Catalysed by histidinol dehydrogenase: TALC_00752.

Name of this pathway: Biosynthesis of amino acids - Thermoplasmatales archaeon BRNA1
KEGG pathway tar01230
Class: Pathway map

This map presents a modular architecture of the biosynthesis pathways of twenty amino acids, which may be viewed as consisting of the core part and its extensions. The core part is the KEGG module for conversion of three-carbon compounds from glyceraldehyde-3P to pyruvate, together with the pathways around serine and glycine. This KEGG module is the most conserved one in the KEGG MODULE database and is found in almost all the completely sequenced genomes. The extensions are the pathways containing the reaction modules RM001, RM033, RM032, and RM002 for biosynthesis of branched-chain amino acids (left) and basic amino acids (bottom), and the pathways for biosynthesis of histidine and aromatic amino acids (top right). It is interesting to note that the so-called essential amino acids that cannot be synthesized in human and other organisms generally appear in these extensions. Furthermore, the bottom extension of basic amino acids appears to be most divergent containing multiple pathways for lysine biosynthesis and multiple gene sets for arginine biosynthesis.

Modules complete in this genome
Lysine biosynthesis, DAP aminotransferase pathway, aspartate => lysine (M00527)
Valine/isoleucine biosynthesis, pyruvate => valine / 2-oxobutanoate => isoleucine (M00019)
Tryptophan biosynthesis, chorismate => tryptophan (M00023)
Ornithine biosynthesis, glutamate => ornithine (M00028)
PRPP biosynthesis, ribose-5P => PRPP (M00005)
Pentose phosphate pathway, archaea, fructose-6P => ribose-5P (M00580)
